Monoterpenoid biosynthesis in Chlamydia pneumoniae
Subsystem of 83558.19 (emmamglass/Bacterial_Pathogens_GENRE_Database), a genome-scale metabolic model of Chlamydia pneumoniae. It holds 3 reactions and 1 gene.
The model file names no subsystems; reactions are grouped by the subsystem or pathway that their identifiers have in BiGG, VMH, KEGG or MetaCyc, so a group may be only a fragment of its pathway.

reaction | equation | compartment | EC | gene rule | PMID
(-)-Limonene,NADPH:oxygen oxidoreductase (6-hydroxylating) | Limonene + NADPH + O2 + H+ → (-)-trans-Carveol + H2O + NADP | cytosol | 1.14.13.48 | ag:AAC25032 | -
Carveol Dehydrogenase | NADP + (-)-trans-Carveol ⇌ Carvol + NADPH + H+ | cytosol | 1.1.1.243 | ag:AAC25032 | -
(-)-Limonene,NADPH:oxygen oxidoreductase (7-hydroxylating) | NADPH + O2 + H+ + Limonene → Perillyl alcohol + H2O + NADP | cytosol | 1.14.13.49 | ag:AAC25032 | -